BT (mendessoares/MMinte): Methionine and cysteine metabolism
Organism: Bacteroides thetaiotaomicron VPI-5482
6 reactions and 10 genes.
The model file names no subsystems; reactions are grouped by the subsystem or pathway that their identifiers have in BiGG, VMH, KEGG or MetaCyc, so a group may be only a fragment of its pathway.

- S-Adenosyl-L-homocysteine + H2O <=> Adenosine + hcys-L in the cytosol. adenosylhomocysteinase, encoded by BT_2797.
- 5-Methyltetrahydrofolate + hcys-L <=> H+ + met-L + 5,6,7,8-Tetrahydrofolate in the cytosol. 5-MethyltetrahydrofolateL-homocysteine S-methyltransferase, encoded by BT_0180 or BT_0249 or BT_0342.
- S-Adenosyl-L-homocysteine + H2O <=> Adenine + S-Ribosyl-L-homocysteine in the cytosol. S-adenosylhomocysteine nucleosidase reversible (EC 3.2.2.9), encoded by BT_4451.
- Acetyl-CoA + ser-L => O-Acetyl-L-serine + Coenzyme A in the cytosol. Serine acetyltransferase (EC 2.3.1.30), encoded by BT_3256.
- O-Acetyl-L-serine + Reduced thioredoxin + Thiosulfate <=> Acetate + cys-L + H+ + Sulfite + Oxidized thioredoxin in the cytosol. cysteine synthase (Thiosulfate), encoded by BT_1852 or BT_3080.
- H2O + O-Succinyl-L-homoserine => 2-Oxobutanoate + H+ + Ammonium + Succinate in the cytosol. O-succinylhomoserine lyase (elimination), encoded by BT_1923 or BT_2387.